bc1015 (lanl/metconsin): Oxidative Phosphorylation
Organism: an organism or community that the file does not name
5 reactions and 3 genes.
The model file names no subsystems; reactions are grouped by the subsystem or pathway that their identifiers have in BiGG, VMH, KEGG or MetaCyc, so a group may be only a fragment of its pathway.

reaction | equation | compartment | EC | gene rule | PMID
succinate dehyrdogenase | FADH2 + Ubiquinone-8 → FAD + H+ + Ubiquinol-8 | cytosol | - | POCALOBI_01961 and POCALOBI_05253 | -
lactate oxidation | L-Lactate + Ubiquinone-8 → Pyruvate + Ubiquinol-8 | cytosol | 1.1.2.3 | POCALOBI_03169 | -
cytochrome oxidase bo3 (ubiquinol-8: 2.5 protons) | 0.5 O2 [cytosol] + 2.5 H+ [cytosol] + Ubiquinol-8 [cytosol] → H2O [cytosol] + 2.5 H+ [extracellular space] + Ubiquinone-8 [cytosol] | several | - | POCALOBI_01961 and POCALOBI_05253 | -
L-Lactate dehydrogenase (menaquinone) | L-Lactate + Menaquinone 8 → Pyruvate + Menaquinol 8 | cytosol | 1.1.2.3 | POCALOBI_03169 | -
cytochrome oxidase bd (menaquinol-8: 2 protons) (periplasm) | 0.5 O2 [cytosol] + 2 H+ [cytosol] + Menaquinol 8 [cytosol] → H2O [cytosol] + 2 H+ [extracellular space] + Menaquinone 8 [cytosol] | several | - | POCALOBI_01961 and POCALOBI_05253 | -